iCN718 strain model 470.2674: Aminophosphonate metabolism
Organism: Acinetobacter baumannii strain 470.2674
3 reactions and 5 genes.

1. 2 aminoethylphosphonate pyruvate transaminase, EC 2.6.1.37
   2-Aminoethylphosphonate + Pyruvate <-> Phosphonoacetaldehyde + L-Alanine  (cytosol)
   Genes: ABAYE2318

2. Phosphonoacetaldehyde hydrolase, EC 3.11.1.1
   Phosphonoacetaldehyde + H2O <-> Acetaldehyde + Phosphate  (cytosol)
   Genes: ABAYE2317

3. CERMT
   2-Aminoethylphosphonate + N-acylsphingosine <-> CMP C9H12N3O8P + Ceramide 1-phosphate(2-)  (cytosol)
   Genes: ABAYE1103 or ABAYE3258 or ABAYE3750

Genes: ABAYE2318, ABAYE2317, ABAYE1103, ABAYE3258, ABAYE3750